Zeatin biosynthesis in Rhizobium leguminosarum bv. trifolii (strain WSM1325)
Subsystem of Path2Models BMID000000141891, a genome-scale metabolic model of Rhizobium leguminosarum bv. trifolii (strain WSM1325). It holds 1 reaction and 1 gene.
The model assigns no subsystems; reactions are grouped by the KEGG pathway of their KEGG reaction, so a group may be only a fragment of its pathway. Arrows are two-way because the pipeline did not curate directions.

reaction | equation | compartment | EC | gene rule | PMID
MNXR59223_i: delta2-isopentenyl-diphosphate:tRNA isopentenyltransferase | Dimethylallyl diphosphate + polynucleotide <=> diphosphate(3-) + tRNA containing 6-isopentenyladenosine | intracellular | 2.5.1.75, 2.5.1.8 | Rleg_2796 | -